Murein Biosynthesis in an organism or community that the file does not name
Subsystem of 3D05 (sirno/niche_expansion_data), a genome-scale metabolic model of an organism or community that the file does not name. It holds 12 reactions and 7 genes.
The model file names no subsystems; reactions are grouped by the subsystem or pathway that their identifiers have in BiGG, VMH, KEGG or MetaCyc, so a group may be only a fragment of its pathway.

1. N-Acetylneuraminate pyruvate-lyase (ACNPLYS), EC 2.5.1.56
   N-Acetyl-D-mannosamine + H2O + Phosphoenolpyruvate → N-Acetylneuraminate + Phosphate  (cytosol)
   Genes: SEED_fig_53246_47_peg_2652

2. Murein D,D-carboxypeptidase (murein5p3p) (periplasm) (MDDCP5pp), EC 3.4.16.4
   H2O + Two linked disacharide pentapeptide and tripeptide murein units (uncrosslinked, middle of chain) → D-Alanine + Two linked disacharide tetrapeptide and tripeptide murein units (uncrosslinked, middle of chain)  (periplasm)
   Genes: SEED_fig_53246_47_peg_461

3. Murein polymerizing transglycosylase (MPTG)
   2 Undecaprenyl-diphospho-N-acetylmuramoyl-(N-acetylglucosamine)-L-ala-D-glu-meso-2,6-diaminopimeloyl-D-ala-D-ala [cytosol] → 2 H+ [cytosol] + 2 Undecaprenyl diphosphate [cytosol] + Two linked disacharide pentapeptide murein units (uncrosslinked, middle of chain) [periplasm]
   Genes: SEED_fig_53246_47_peg_104 or SEED_fig_53246_47_peg_1713 or SEED_fig_53246_47_peg_3475 or (SEED_fig_53246_47_peg_104 and SEED_fig_53246_47_peg_3475) or (SEED_fig_53246_47_peg_1713 and SEED_fig_53246_47_peg_3475)

4. Murein crosslinking transpeptidase 1A:(A2pm->D-ala) (periplasm) (MCTP1App)
   Two linked disacharide pentapeptide murein units (uncrosslinked, middle of chain) → D-Alanine + Two disacharide linked murein units, pentapeptide crosslinked tetrapeptide (A2pm->D-ala) (middle of chain)  (periplasm)
   Genes: SEED_fig_53246_47_peg_104 or SEED_fig_53246_47_peg_1713 or SEED_fig_53246_47_peg_1962 or SEED_fig_53246_47_peg_458

5. Murein D,D-carboxypeptidase (murein5px4p) (periplasm) (MDDCP1pp), EC 3.4.16.4
   H2O + Two disacharide linked murein units, pentapeptide crosslinked tetrapeptide (A2pm->D-ala) (middle of chain) → D-Alanine + Two disacharide linked murein units, tetrapeptide corsslinked tetrapeptide (A2pm->D-ala) (middle of chain)  (periplasm)
   Genes: SEED_fig_53246_47_peg_461

6. Murein crosslinking transpeptidase 1B:(A2pm->A2pm) (periplasm) (MCTP1Bpp)
   Two linked disacharide pentapeptide murein units (uncrosslinked, middle of chain) → D-Alanyl-D-alanine + Two disacharide linked murein units, pentapeptide corsslinked tripeptide (A2pm->A2pm) (middle of chain)  (periplasm)
   Genes: SEED_fig_53246_47_peg_104 or SEED_fig_53246_47_peg_1713

7. Murein L,D-carboxypeptidase (murein5px3p) (periplasm) (MLDCP3App), EC 3.4.17.13
   H2O + Two disacharide linked murein units, pentapeptide corsslinked tripeptide (A2pm->A2pm) (middle of chain) → D-Alanyl-D-alanine + Two disacharide linked murein units, tripeptide crosslinked tripeptide (A2pm->A2pm) (middle of chain)  (periplasm)

8. Murein D,D-carboxypeptidase (murein5p5p) (periplasm) (MDDCP3pp), EC 3.4.16.4
   H2O + Two linked disacharide pentapeptide murein units (uncrosslinked, middle of chain) → D-Alanine + Two linked disacharide pentapeptide and tetrapeptide murein units (uncrosslinked, middle of chain)  (periplasm)
   Genes: SEED_fig_53246_47_peg_461

9. Murein D,D-carboxypeptidase (murein5p4p) (periplasm) (MDDCP4pp), EC 3.4.16.4
   H2O + Two linked disacharide pentapeptide and tetrapeptide murein units (uncrosslinked, middle of chain) → D-Alanine + Two linked disacharide tetrapeptide murein units (uncrosslinked, middle of chain)  (periplasm)
   Genes: SEED_fig_53246_47_peg_461

10. Murein polymerizing transglycosylase 2 (three linked units) (MPTG2)
   Undecaprenyl-diphospho-N-acetylmuramoyl-(N-acetylglucosamine)-L-ala-D-glu-meso-2,6-diaminopimeloyl-D-ala-D-ala [cytosol] + Two linked disacharide pentapeptide murein units (uncrosslinked, middle of chain) [periplasm] → H+ [cytosol] + Undecaprenyl diphosphate [cytosol] + Three linked disacharide pentapeptide murein units (uncrosslinked, middle of chain) [periplasm]
   Genes: SEED_fig_53246_47_peg_104 or SEED_fig_53246_47_peg_1713 or SEED_fig_53246_47_peg_3475 or (SEED_fig_53246_47_peg_104 and SEED_fig_53246_47_peg_3475) or (SEED_fig_53246_47_peg_1713 and SEED_fig_53246_47_peg_3475)

11. Murein crosslinking transpeptidase 1A:(A2pm->D-ala) (periplasm) (MCTP2App)
   Three linked disacharide pentapeptide murein units (uncrosslinked, middle of chain) → 2 D-Alanine + Three disacharide linked murein units (pentapeptide crosslinked tetrapeptide (A2pm->D-ala) tetrapeptide corsslinked tetrapeptide (A2pm->D-ala)) (middle of chain)  (periplasm)
   Genes: SEED_fig_53246_47_peg_104 or SEED_fig_53246_47_peg_1713 or SEED_fig_53246_47_peg_1962 or SEED_fig_53246_47_peg_458

12. Murein D,D-carboxypeptidase (murein5px4px4p) (periplasm) (MDDCP2pp), EC 3.4.16.4
   H2O + Three disacharide linked murein units (pentapeptide crosslinked tetrapeptide (A2pm->D-ala) tetrapeptide corsslinked tetrapeptide (A2pm->D-ala)) (middle of chain) → D-Alanine + Three disacharide linked murein units (tetrapeptide crosslinked tetrapeptide (A2pm->D-ala) & tetrapeptide corsslinked tetrapeptide (A2pm->D-ala)) (middle of chain)  (periplasm)
   Genes: SEED_fig_53246_47_peg_461

Genes: SEED_fig_53246_47_peg_2652, SEED_fig_53246_47_peg_104, SEED_fig_53246_47_peg_1713, SEED_fig_53246_47_peg_1962, SEED_fig_53246_47_peg_458, SEED_fig_53246_47_peg_461, SEED_fig_53246_47_peg_3475